One subsystem of SRR9222046.asm1 (Gibbons-Lab/2021_microbiome_course_data), a genome-scale metabolic model of an organism or community that the file does not name: 13 reactions and 14 genes.
The model file names no subsystems; reactions are grouped by the subsystem or pathway that their identifiers have in BiGG, VMH, KEGG or MetaCyc, so a group may be only a fragment of its pathway.

1. Acetate kinase, EC 2.7.2.1, 2.7.2.15
   Acetate + ATP <=> Acetyl phosphate + ADP  (cytosol)
   Genes: k141_59_55

2. Phosphotransacetylase, EC 2.3.1.8
   Acetyl-CoA + Phosphate <=> Acetyl phosphate + CoA  (cytosol)
   Genes: k141_13_41

3. 2-alpha-Hydroxyethylthiamine diphosphate lipoamide
   Hydroxy ethyl Thiamin diphosphate + Lipoamide <=> S-Acetyldihydrolipoamide + Thiamine diphosphate  (cytosol)
   Genes: k141_37_79 or k141_37_80

4. Alcohol dehydrogenase (L-lactaldehyde), EC 1.1.1.21, 1.1.1.6, 1.1.1.78
   L-Lactaldehyde + NAD+ <=> H+ + Methylglyoxal + NADH  (cytosol)
   Genes: k141_18_107 or k141_18_57

5. Aldose reductase (acetol)
   Acetol cytosol + H+ + NADPH => (S)-Propane-1,2-diol + NADP+  (cytosol)
   Genes: k141_21_64 or k141_49_67 or k141_59_79

6. D-Lactaldehyde NAD+ oxidoreductase (glutathione-formylating)
   Reduced glutathione + D-Lactaldehyde + NAD+ <=> H+ + (R)-S-Lactoylglutathione + NADH  (cytosol)
   Genes: k141_18_57

7. Lactate racemase, EC 5.1.2.1
   L-Lactate <=> D-Lactate  (cytosol)
   Genes: k141_58_26

8. Sodium transport out via ABC system, EC 3.6.3.15, 3.6.3.7
   ATP [cytosol] + H2O [cytosol] + Sodium [cytosol] => ADP [cytosol] + H+ [cytosol] + Sodium [extracellular space] + Phosphate [cytosol]
   Genes: k141_27_93

9. Pyruvate formate lyase, EC 2.3.1.54
   CoA + Pyruvate => Acetyl-CoA + Formate  (cytosol)
   Genes: k141_19_38 or k141_19_58 or (k141_19_38 and k141_19_58)

10. Acetaldehyde dehydrogenase (acetylating), EC 1.2.1.10
   Acetaldehyde + CoA + NAD+ <=> Acetyl-CoA + H+ + NADH  (cytosol)
   Genes: k141_59_79

11. Pyruvate flavodoxin oxidoreductase, EC 1.2.7.-, 1.2.7.1
   CoA + Flavodoxin (oxidized) - obsolete + H+ + Pyruvate => Acetyl-CoA + CO2 + Flavodoxin (reduced) - obsolete  (cytosol)

12. Alcohol dehydrogenase  reverse rxn  acetaldehyde   ethanol, EC 1.1.1.1, 1.1.1.71
   Acetaldehyde + H+ + NADH <=> Ethanol + NAD+  (cytosol)
   Genes: k141_18_107 or k141_18_57 or k141_19_13

13. Alcohol dehydrogenase (ethanol), EC 1.1.1.1, 1.1.1.71
   Ethanol + NAD+ <=> Acetaldehyde + H+ + NADH  (cytosol)
   Genes: k141_18_107 or k141_18_57 or k141_59_79

Subsystem: Pyruvate metabolism